A KEGG organism pathway
Organism: Streptococcus pyogenes MGAS1882 (serotype M59) (Prokaryotes > Bacteria > Bacilli > Streptococcus)
Projected from a reference pathway through KEGG orthologs, so not all of it need apply to this organism.
Only part of this genome's gene assignments is listed here.

## Reactions
* Acetaldehyde => Acetyl-CoA. Acetaldehyde + CoA + NAD+ <=> Acetyl-CoA + NADH + H+ (R00228, EC 1.2.1.10). Catalysed by acetaldehyde dehydrogenase / alcohol dehydrogenase: adh2 (MGAS1882_0060).
* 1-Hydroxymethylnaphthalene => 1-Naphthaldehyde. 1-Hydroxymethylnaphthalene + NAD+ <=> 1-Naphthaldehyde + NADH + H+ (R06917, EC 1.1.1.1). Catalysed by acetaldehyde dehydrogenase / alcohol dehydrogenase: adh2; alcohol dehydrogenase, propanol-preferring: adh1 (MGAS1882_0061).
* (2-Naphthyl)methanol => 2-Naphthaldehyde. (2-Naphthyl)methanol + NAD+ <=> 2-Naphthaldehyde + NADH + H+ (R06927, EC 1.1.1.1). Catalysed by acetaldehyde dehydrogenase / alcohol dehydrogenase: adh2; alcohol dehydrogenase, propanol-preferring: adh1.

Name of this pathway: Degradation of aromatic compounds - Streptococcus pyogenes MGAS1882 (serotype M59)
KEGG pathway stx01220
Class: Pathway map
